One subsystem of Path2Models BMID000000140953, a genome-scale metabolic model of Ralstonia solanacearum CFBP2957: 6 reactions and 7 genes.
The model assigns no subsystems; reactions are grouped by the KEGG pathway of their KEGG reaction, so a group may be only a fragment of its pathway. Arrows are two-way because the pipeline did not curate directions.

1. UDP-N-acetylmuramoyl-L-alanine:D-glutamate ligase(ADP-forming), EC 6.3.2.9
   H(+) + ADP + phosphate + UDP-N-acetylmuramoyl-L-alanyl-D-glutamate(4-) ⇌ UDP-N-acetylmuramoyl-L-alaninate(3-) + ATP + D-glutamate  (intracellular)
   Genes: RCFBP_10614

2. glutamate racemase, EC 5.1.1.3
   L-glutamate ⇌ D-glutamate  (intracellular)
   Genes: RCFBP_11428

3. UDP-N-acetylmuramate:L-alanine ligase (ADP-forming), EC 6.3.2.8
   H(+) + UDP-N-acetylmuramoyl-L-alaninate(3-) + ADP + phosphate ⇌ ATP + L-alanine zwitterion + UDP-N-acetyl-alpha-D-muramate  (intracellular)
   Genes: RCFBP_10617

4. L-Glutamine amidohydrolase, EC 1.4.1.13, 1.4.7.1, 3.5.1.2, 3.5.1.38, 4.3.3.6, 6.3.5.4, 6.3.5.5
   H2O + L-glutamine zwitterion ⇌ NH4(+) + L-glutamate  (intracellular)
   Genes: RCFBP_20170

5. L-glutamate:NAD+ oxidoreductase (deaminating), EC 1.4.1.2, 1.4.1.3, 1.4.1.4
   H2O + NAD(+) + L-glutamate ⇌ H(+) + NADH(2-) + NH4(+) + 2-oxoglutarate  (intracellular)
   Genes: RCFBP_21004 or RCFBP_10485 or RCFBP_10486

6. L-Glutamate:NADP+ oxidoreductase (deaminating), EC 1.4.1.13, 1.4.1.2, 1.4.1.3, 1.4.1.4
   H2O + NADP(+) + L-glutamate ⇌ H(+) + NH4(+) + 2-oxoglutarate + NADPH  (intracellular)
   Genes: RCFBP_21004 or RCFBP_10485 or RCFBP_10486

Genes: RCFBP_21004, RCFBP_10485, RCFBP_10486, RCFBP_10617, RCFBP_10614, RCFBP_11428, RCFBP_20170

Subsystem: D-Glutamine and D-glutamate metabolism